Transport, solvent extrusion in an organism or community that the file does not name
Subsystem of SRR9205925.asm1 (Gibbons-Lab/2021_microbiome_course_data), a genome-scale metabolic model of an organism or community that the file does not name. It holds 14 reactions and 8 genes.
The model file names no subsystems; reactions are grouped by the subsystem or pathway that their identifiers have in BiGG, VMH, KEGG or MetaCyc, so a group may be only a fragment of its pathway.

1. Ampicilin  transport out via proton antiport TtgABC system  cytoplasmexternal
   Ampicillin [cytosol] + H+ [periplasm] => Ampicillin [extracellular space] + H+ [cytosol]
   Genes: k141_66_113 or (k141_116_79 and k141_23_23 and k141_23_24)

2. Ampicilin  transport out via proton antiport TtgABC system  periplasmexternal
   Ampicillin [periplasm] + H+ [periplasm] => Ampicillin [extracellular space] + H+ [cytosol]
   Genes: k141_66_113 or (k141_116_79 and k141_23_23 and k141_23_24)

3. Chloramphenicol extrusion
   Chloramphenicol [cytosol] + H+ [periplasm] => Chloramphenicol [extracellular space] + H+ [cytosol]
   Genes: k141_66_113 or (k141_116_79 and k141_23_23 and k141_23_24)

4. Formaldehyde extrusion pump
   Formaldehyde [cytosol] + H+ [periplasm] => Formaldehyde [extracellular space] + H+ [cytosol]
   Genes: k141_35_131 and k141_35_132 and k141_35_133

5. Formaldehyde extrusion  pp
   Formaldehyde [cytosol] + H+ [periplasm] => Formaldehyde [periplasm] + H+ [cytosol]
   Genes: k141_84_28

6. Indole transport out via proton antiport  cytosolexternal
   H+ [periplasm] + Indole [cytosol] => H+ [cytosol] + Indole [extracellular space]
   Genes: k141_66_113 or (k141_116_79 and k141_23_23 and k141_23_24)

7. Indole transport out via proton antiport  periplasmexternal
   H+ [periplasm] + Indole [periplasm] => H+ [cytosol] + Indole [extracellular space]
   Genes: k141_66_113 or (k141_116_79 and k141_23_23 and k141_23_24)

8. M xylene  transport out via proton antiport  cytosolexternal
   H+ [periplasm] + M-Xylene [cytosol] => H+ [cytosol] + M-Xylene [extracellular space]
   Genes: k141_66_113 or (k141_116_79 and k141_23_23 and k141_23_24)

9. M xylene transport out via proton antiport  periplasmexternal
   H+ [periplasm] + M-Xylene [periplasm] => H+ [cytosol] + M-Xylene [extracellular space]
   Genes: k141_66_113 or (k141_116_79 and k141_23_23 and k141_23_24)

10. P xylene  transport out via proton antiport  cytosolexternal
   H+ [periplasm] + P-methyltoluene [cytosol] => H+ [cytosol] + P-methyltoluene [extracellular space]
   Genes: k141_66_113 or (k141_116_79 and k141_23_23 and k141_23_24)

11. P xylene transport out via proton antiport  periplasmexternal
   H+ [periplasm] + P-methyltoluene [periplasm] => H+ [cytosol] + P-methyltoluene [extracellular space]
   Genes: k141_66_113 or (k141_116_79 and k141_23_23 and k141_23_24)

12. Toluene  transport out via proton antiport  cytosolexternal
   H+ [periplasm] + Toluene [cytosol] => H+ [cytosol] + Toluene [extracellular space]
   Genes: k141_66_113 or (k141_116_79 and k141_23_23 and k141_23_24)

13. Toluene transport out via proton antiport  periplasmexternal
   H+ [periplasm] + Toluene [periplasm] => H+ [cytosol] + Toluene [extracellular space]
   Genes: k141_66_113 or (k141_116_79 and k141_23_23 and k141_23_24)

14. Tetracycline transport via TtgABC  system
   H+ [periplasm] + Tetracycline [cytosol] => H+ [cytosol] + Tetracycline [extracellular space]
   Genes: k141_66_113 or (k141_116_79 and k141_23_23 and k141_23_24)

Genes: k141_66_113, k141_116_79, k141_23_23, k141_23_24, k141_35_131, k141_35_132, k141_35_133, k141_84_28